AGORA2 Escherichia coli p0305293 15: Glycine, serine, alanine, and threonine metabolism
Organism: Escherichia coli p0305293 15
22 reactions and 28 genes.

- ammonioacetone + H2O + O2 => Hydrogen peroxide + methylglyoxal + Ammonium in the cytosol. Aminoacetone:Oxygen Oxidoreductase (Deaminating) (Flavin-Containing) (EC 1.4.3.21, 1.4.3.4, 1.4.3.6), encoded by ECP030529315_RS07365.
- L-aspartate + ATP => 4-Phospho-L-aspartate + ADP in the cytosol. aspartate kinase, irreversible, encoded by 1116102.3.4327.peg or 1116102.3.4403.peg or 1116102.3.4864.peg.
- L-Aspartate 4-semialdehyde + NADP+ + phosphate <=> 4-Phospho-L-aspartate + H+ + NADPH in the cytosol. aspartate-semialdehyde dehydrogenase (EC 1.2.1.11), encoded by 1116102.3.2466_2.peg or 1116102.3.3735_2.peg.
- Choline + NAD+ => betaine aldehyde + H+ + NADH in the cytosol. choline dehydrogenase (EC 1.1.1.-, 1.1.1.1), encoded by ECP030529315_RS01410.
- betaine aldehyde + H2O + NAD+ => glycine betaine + 2 H+ + NADH in the cytosol. betaine-aldehyde dehydrogenase (EC 1.2.1.8), encoded by ECP030529315_RS01415.
- betaine aldehyde + H2O + NADP+ => glycine betaine + 2 H+ + NADPH in the cytosol. betaine-aldehyde dehydrogenase (EC 1.2.1.8), encoded by ECP030529315_RS01415.
- L-homoserine + NAD+ <=> L-Aspartate 4-semialdehyde + H+ + NADH in the cytosol. homoserine dehydrogenase (NADH) (EC 1.1.1.3), encoded by 1116102.3.4327_1.peg or 1116102.3.4864_1.peg.
- L-homoserine + NADP+ <=> L-Aspartate 4-semialdehyde + H+ + NADPH in the cytosol. homoserine dehydrogenase (NADPH) (EC 1.1.1.3), encoded by 1116102.3.4327.peg or 1116102.3.4864.peg.
- ATP + L-homoserine => ADP + H+ + O-phosphonato-L-homoserine(2-) in the cytosol. homoserine kinase (EC 2.7.1.39), encoded by 1116102.3.4865_6.peg.
- H2O + O-phosphonato-L-homoserine(2-) => phosphate + L-threonine in the cytosol. Threonine Synthase (EC 4.2.3.1), encoded by 1116102.3.4866.peg.
- L-threonine => Acetaldehyde + Glycine in the cytosol. Threonine aldolase, encoded by 1116102.3.878.peg.
- Glycine + H+ + Lipoylprotein => S-Aminomethyldihydrolipoylprotein + CO2 in the cytosol. glycine-cleavage complex (EC 1.4.4.2), encoded by ECP030529315_RS15675.
- S-Aminomethyldihydrolipoylprotein + 5,6,7,8-Tetrahydrofolate => Dihydrolipolprotein + 5,10-Methylenetetrahydrofolate + Ammonium in the cytosol. glycine cleavage complex (EC 2.1.2.10), encoded by ECP030529315_RS15680 and ECP030529315_RS15685.
- Dihydrolipolprotein + NAD+ => H+ + Lipoylprotein + NADH in the cytosol. glycine-cleavage complex (EC 1.8.1.4), encoded by ECP030529315_RS00555 or (ECP030529315_RS15675 and ECP030529315_RS15680) or (unknown gene and ECP030529315_RS15680 and unknown gene).
- L-serine + 5,6,7,8-Tetrahydrofolate <=> Glycine + H2O + 5,10-Methylenetetrahydrofolate in the cytosol. Glycine Hydroxymethyltransferase, Reversible (EC 2.1.2.1), encoded by 1116102.3.2725.peg.
- Acetyl-CoA + Glycine <=> L-2-amino-3-oxobutanoic acid + CoA in the cytosol. glycine C-acetyltransferase (EC 2.3.1.29), encoded by 1116102.3.3316_5.peg or 1116102.3.3953_4.peg.
- NAD+ + L-threonine => L-2-amino-3-oxobutanoic acid + H+ + NADH in the cytosol. L-threonine dehydrogenase (EC 1.1.1.103), encoded by 1116102.3.3952.peg.
- L-threonine => 2-Oxobutanoate + Ammonium in the cytosol. L-Threonine Deaminase (EC 4.3.1.19), encoded by 1116102.3.3461_2.peg or 1116102.3.4112_3.peg.
- 3-Phospho-D-glycerate + NAD+ <=> 3-phosphonatooxypyruvate(3-) + H+ + NADH in the cytosol. 3-Phospho-D-glycerateNAD+ 2-oxidoreductase (EC 1.1.1.95), encoded by 1116102.3.1043.peg or 1116102.3.3114.peg.
- 3-phosphonatooxypyruvate(3-) + L-glutamate => 2-Oxoglutarate + O-Phospho-L-serine in the cytosol. Phosphoserine Transaminase (EC 2.6.1.52), encoded by 1116102.3.915_2.peg.
- H2O + O-Phospho-L-serine => phosphate + L-serine in the cytosol. Phosphoserine Phosphatase (L-Serine) (EC 3.1.3.3), encoded by 1116102.3.4845_4.peg.
- D-serine => Ammonium + Pyruvate in the cytosol. d_Serine deaminase (EC 4.3.1.18), encoded by ECP030529315_RS12550.